SRR9222129.asm1 (Gibbons-Lab/2021_microbiome_course_data): Alternate Carbon Metabolism
Organism: an organism or community that the file does not name
88 reactions and 62 genes.
The model file names no subsystems; reactions are grouped by the subsystem or pathway that their identifiers have in BiGG, VMH, KEGG or MetaCyc, so a group may be only a fragment of its pathway.

reaction | equation | compartment | EC | gene rule | PMID
1,3-propanediol dehydrogenase | 3-Hydroxypropanal + H+ + NADPH <=> 1,3-Propanediol + NADP+ | cytosol | - | - | -
Alpha-amylase | 1,4-alpha-D-glucan => Maltohexaose | cytosol | - | k141_3_226 | -
Amylomaltase (maltohexaose) | Maltose + Maltohexaose => D-Glucose + Maltoheptaose | cytosol | 2.4.1.25 | k141_78_63 | -
Maltodextrin glucosidase (maltoheptaose) | H2O + Maltoheptaose => D-Glucose + Maltohexaose | cytosol | 3.2.1.20 | k141_34_65 | -
Maltodextrin glucosidase (maltohexaose) | H2O + Maltohexaose => D-Glucose + Maltopentaose | cytosol | 3.2.1.20 | k141_34_65 | -
Amylomaltase (maltopentaose) | Maltose + Maltopentaose => D-Glucose + Maltohexaose | cytosol | 2.4.1.25 | k141_78_63 | -
Maltodextrin phosphorylase (maltohexaose) | Maltohexaose + Phosphate <=> D-Glucose 1-phosphate + Maltopentaose | cytosol | 2.4.1.1 | k141_3_330 | -
Maltodextrin phosphorylase (maltopentaose) | Maltopentaose + Phosphate <=> D-Glucose 1-phosphate + Maltotetraose | cytosol | 2.4.1.1 | k141_3_330 | -
Maltodextrin phosphorylase (maltoheptaose) | Maltoheptaose + Phosphate <=> D-Glucose 1-phosphate + Maltohexaose | cytosol | 2.4.1.1 | k141_3_330 | -
Phosphoglucomutase | D-Glucose 1-phosphate <=> D-Glucose 6-phosphate | cytosol | 5.4.2.2, 5.4.2.5, 5.4.2.8 | k141_29_8 or k141_68_71 or k141_80_32 | -
Amylomaltase (maltotetraose) | Maltose + Maltotetraose => D-Glucose + Maltopentaose | cytosol | 2.4.1.25 | k141_78_63 | -
Maltodextrin glucosidase (maltopentaose) | H2O + Maltopentaose => D-Glucose + Maltotetraose | cytosol | 3.2.1.20, 3.2.1.74 | k141_34_65 | -
Maltodextrin glucosidase (maltotetraose) | H2O + Maltotetraose => D-Glucose + Maltotriose | cytosol | - | k141_34_65 | -
Amylomaltase (maltotriose) | Maltose + Maltotriose => D-Glucose + Maltotetraose | cytosol | 2.4.1.25 | k141_78_63 | -
Maltodextrin glucosidase (maltotriose) | H2O + Maltotriose => D-Glucose + Maltose | cytosol | 3.2.1.20 | k141_34_65 | -
Maltose trehalose isomerase | Trehalose <=> Maltose | cytosol | 5.4.99.16 | k141_34_65 | -
Arbutin 6-phosphate glucohydrolase | Arbutin 6-phosphate + H2O => D-Glucose 6-phosphate + Hydroquinone | cytosol | 3.2.1.86 | k141_3_122 or k141_78_93 | -
Alcohol dehydrogenase (methanol) | Methanol + NAD+ <=> Formaldehyde + H+ + NADH | cytosol | 1.1.1.244 | k141_78_15 or k141_80_81 or (k141_78_15 and k141_80_81) | -
Alcohol dehydrogenase (butanol) | Butanol + NAD+ <=> Butanal + H+ + NADH | cytosol | 1.1.1.- | k141_44_77 | -
Aldehyde dehydrogenase (butanal, NAD) | Butanal + H2O + NAD+ => Butyrate (n-C4:0) + 2 H+ + NADH | cytosol | - | - | -
Aldehyde dehydrogenase (phenylacetaldehyde, NAD) | H2O + NAD+ + Phenylacetaldehyde <=> 2 H+ + NADH + Phenylacetic acid | cytosol | 1.2.1.39, 1.2.1.5 | k141_68_85 | -
N-acetyl-D-mannosamine kinase | N-Acetyl-D-mannosamine + ATP => N-Acetyl-D-mannosamine 6-phosphate + ADP + H+ | cytosol | 2.7.1.60 | k141_52_22 | -
N-acetylmannosamine 6-phosphate epimerase | N-Acetyl-D-mannosamine 6-phosphate <=> N-Acetyl-D-glucosamine 6-phosphate | cytosol | 5.1.3.9 | - | -
N-acetylglucosamine-6-phosphate deacetylase | N-Acetyl-D-glucosamine 6-phosphate + H2O => Acetate + D-Glucosamine 6-phosphate | cytosol | 3.5.1.25 | k141_29_128 | -
Glucosamine-6-phosphate deaminase | D-Glucosamine 6-phosphate + H2O => D-Fructose 6-phosphate + Ammonium | cytosol | 3.5.99.6 | k141_29_162 | -
D-fructose 6-phosphate phosphatase | D-Fructose 6-phosphate + H2O => D-Fructose + Phosphate | cytosol | - | k141_3_307 or k141_78_155 or k141_78_98 | -
Hexokinase (D-fructose:ATP) | ATP + D-Fructose => ADP + D-Fructose 6-phosphate + H+ | cytosol | 2.7.1.1, 2.7.1.4 | k141_3_25 or k141_52_22 | -
Mannitol-1-phosphate 5-dehydrogenase | D-Mannitol 1-phosphate + NAD+ <=> D-Fructose 6-phosphate + H+ + NADH | cytosol | 1.1.1.17 | - | -
Mannose-6-phosphate isomerase | D-Mannose 6-phosphate <=> D-Fructose 6-phosphate | cytosol | 5.3.1.8 | k141_34_30 or k141_3_26 | -
Sorbitol-6-phosphate dehydrogenase | NAD+ + D-Sorbitol 6-phosphate <=> D-Fructose 6-phosphate + H+ + NADH | cytosol | 1.1.1.140 | k141_80_102 | -
L-ascorbate 6-phosphate lactonase | L-ascorbate-6-phosphate + H2O => 3-keto-L-gulonate-6-phosphate + H+ | cytosol | 3.1.1.- | - | -
3-keto-L-gulonate 6-phosphate decarboxylase | 3-keto-L-gulonate-6-phosphate + H+ => CO2 + L-Xylulose 5-phosphate | cytosol | 4.1.1.85 | - | -
L-xylulose 5-phosphate 3-epimerase | L-Xylulose 5-phosphate => L-Ribulose 5-phosphate | cytosol | 5.-.-.-, 5.1.3.22 | - | -
L-ribulose-phosphate 4-epimerase | L-Ribulose 5-phosphate <=> D-Xylulose 5-phosphate | cytosol | 5.1.3.4 | k141_77_31 | -
6-phospho-beta-glucosidase | 6-Phospho-beta-D-glucosyl-(1,4)-D-glucose + H2O => D-Glucose 6-phosphate + D-Glucose | cytosol | - | k141_3_122 or k141_78_93 | -
Diacetylchitobiose-6-phosphate hydrolase | Diacetylchitobiose-6-phosphate + H2O => N-Acetyl-D-glucosamine 6-phosphate + N-Acetyl-D-glucosamine | cytosol | - | - | -
D-fructose 1-phosphate phosphatase | D-Fructose 1-phosphate + H2O => D-Fructose + Phosphate | cytosol | - | k141_78_155 or k141_78_98 | -
Beta-fructofuranosidase | H2O + Sucrose 6-phosphate => D-Fructose + D-Glucose 6-phosphate | cytosol | 3.2.1.26 | k141_3_23 or k141_54_9 | -
Fructose-1-phosphate kinase | ATP + D-Fructose 1-phosphate => ADP + D-Fructose 1,6-bisphosphate + H+ | cytosol | 2.7.1.56 | k141_29_25 | -
Glycerol-3-phosphate dehydrogenase (NADP) | Glycerol 3-phosphate + NADP+ <=> Dihydroxyacetone phosphate + H+ + NADPH | cytosol | 1.1.1.94 | k141_44_29 | -
Tagatose-bisphosphate aldolase | D-Tagatose 1,6-biphosphate <=> Dihydroxyacetone phosphate + Glyceraldehyde 3-phosphate | cytosol | 4.1.2.40 | k141_44_84 | -
Glyceraldehyde-3-phosphate phosphatase | Glyceraldehyde 3-phosphate + H2O => D-Glyceraldehyde + Phosphate | cytosol | - | k141_29_8 | -
Alcohol dehydrogenase (glycerol) | D-Glyceraldehyde + H+ + NADH <=> Glycerol + NAD+ | cytosol | 1.1.1.21, 1.1.1.72 | k141_44_77 or k141_68_85 or k141_78_15 or k141_80_81 | -
Glycerol dehydrogenase | Glycerol + NAD+ => Dihydroxyacetone + H+ + NADH | cytosol | 1.1.1.6 | k141_34_73 | -
Dihydroxyacetone phosphotransferase | Dihydroxyacetone + Phosphoenolpyruvate => Dihydroxyacetone phosphate + Pyruvate | cytosol | 2.7.1.121 | (k141_34_76 and k141_34_77) or (k141_34_76 and k141_34_77 and k141_52_1) or (k141_34_75 and k141_34_76 and k141_34_77 and k141_52_1 and k141_52_2) | -
Methylisocitrate lyase | Methylisocitrate <=> Pyruvate + Succinate | cytosol | 4.1.3.30 | - | -
Glycerol-3-phosphatase | Glycerol 3-phosphate + H2O => Glycerol + Phosphate | cytosol | 3.1.3.2, 3.1.3.21 | k141_44_35 or k141_68_57 or k141_78_98 | -
Gamma-glutamyl-gamma aminobutyric acid dehydrogenase | Gamma-glutamyl-gamma-butyraldehyde + H2O + NADP+ <=> Gamma-glutamyl-gamma aminobutyric acid + 2 H+ + NADPH | cytosol | 1.2.1.- | k141_68_85 | -
Galactitol-1-phosphate dehydrogenase | Galactitol 1-phosphate + NAD+ <=> H+ + NADH + D-Tagatose 6-phosphate | cytosol | 1.1.1.251 | - | -
Phosphofructokinase | ATP + D-Tagatose 6-phosphate => ADP + H+ + D-Tagatose 1,6-biphosphate | cytosol | 2.7.1.11, 2.7.1.144, 2.7.1.56 | k141_29_25 or k141_68_3 | -
Phosphogluconate phosphatase | 6-Phospho-D-gluconate + H2O => D-Gluconate + Phosphate | cytosol | - | k141_29_8 | -
5-keto-D-gluconate 5-reductase | D-Gluconate + NAD+ <=> 5-Dehydro-D-gluconate + H+ + NADH | cytosol | - | - | -
5-dehydro-D-gluconate reductase | 5-Dehydro-D-gluconate + H+ + NADPH => D-Gluconate + NADP+ | cytosol | 1.1.1.69 | k141_74_159 | -
3-phosphohydroxypyruvate phosphatase | 3-Phosphohydroxypyruvate + H2O => Hydroxypyruvate + Phosphate | cytosol | - | - | -
Hydroxypyruvate isomerase | Hydroxypyruvate <=> 2-Hydroxy-3-oxopropanoate | cytosol | 5.3.1.22 | - | -
Hydroxypyruvate reductase (NADH) | H+ + Hydroxypyruvate + NADH => (R)-Glycerate + NAD+ | cytosol | 1.1.1.26, 1.1.1.29, 1.1.1.81 | k141_3_240 or k141_80_2 | -
Hydroxypyruvate reductase (NADPH) | H+ + Hydroxypyruvate + NADPH => (R)-Glycerate + NADP+ | cytosol | 1.1.1.79, 1.1.1.81 | k141_3_240 | -
B-galactosidase | H2O + Lactose => D-Galactose + D-Glucose | cytosol | 3.2.1.108, 3.2.1.23 | k141_34_58 | -
Galactokinase | ATP + D-Galactose <=> ADP + Alpha-D-Galactose 1-phosphate + H+ | cytosol | 2.7.1.6 | k141_29_171 or k141_34_63 | -
Lactaldehyde dehydrogenase | H2O + L-Lactaldehyde + NAD+ => 2 H+ + L-Lactate + NADH | cytosol | 1.2.1.22 | k141_68_85 | -
Lacaldehyde reductase (S-propane-1,2-diol forming) | H+ + L-Lactaldehyde + NADH <=> (S)-Propane-1,2-diol + NAD+ | cytosol | 1.1.1.77 | k141_78_15 or k141_80_81 or (k141_78_15 and k141_80_81) | -
Malate decarboxylating oxidoreductase (decarboxylating) | D-Malate + NAD+ => CO2 + NADH + Pyruvate | cytosol | 1.1.1.83 | k141_68_7 | -
2-Oxobutanoate formate lyase | 2-Oxobutanoate + CoA => Formate + Propanoyl-CoA | cytosol | 2.3.1.54 | k141_3_116 or k141_3_96 or (k141_3_116 and k141_3_96) | -
2-methylcitrate synthase | H2O + Oxaloacetate + Propanoyl-CoA => 2-Methylcitrate + CoA + H+ | cytosol | 2.3.3.5 | k141_52_4 | -
2-methylcitrate dehydratase | 2-Methylcitrate => Cis-2-Methylaconitate + H2O | cytosol | 4.2.1.79 | - | -
2-methylisocitrate dehydratase | Cis-2-Methylaconitate + H2O <=> Methylisocitrate | cytosol | 4.2.1.99 | k141_52_5 or k141_68_5 | -
Phosphate acetyltransferase | Phosphate + Propanoyl-CoA => CoA + Propanoyl phosphate | cytosol | 2.3.1.222, 2.3.1.8 | k141_3_297 | -
Propionate kinase | ADP + Propanoyl phosphate <=> ATP + Propionate (n-C3:0) | cytosol | 2.7.2.15 | k141_44_53 | -
Phosphoglycolate phosphatase | 2-Phosphoglycolate + H2O => Glycolate + Phosphate | cytosol | 3.1.3.18 | k141_29_8 | -
Glycolate oxidase | 2-Demethylmenaquinone 8 + Glycolate => 2-Demethylmenaquinol 8 + Glyoxylate | cytosol | - | - | -
Phosphomannomutase | D-Mannose 1-phosphate <=> D-Mannose 6-phosphate | cytosol | 5.4.2.8 | k141_68_64 or k141_68_71 or k141_80_32 | -
Mannose 6-phosphate phosphatase | H2O + D-Mannose 6-phosphate => D-Mannose + Phosphate | cytosol | - | k141_29_8 or k141_3_307 or k141_78_155 or k141_78_98 | -
Hexokinase (D-mannose:ATP) | ATP + D-Mannose => ADP + H+ + D-Mannose 6-phosphate | cytosol | 2.7.1.1, 2.7.1.7 | k141_52_22 | -
Propane-1,2-diol:NADP+ 1-oxidoreductase | H+ + D-Lactaldehyde + NADPH => (R)-Propane-1,2-diol + NADP+ | cytosol | 1.1.1 | k141_29_66 or k141_34_56 | -
Phosphopentomutase | Alpha-D-Ribose 1-phosphate <=> Alpha-D-Ribose 5-phosphate | cytosol | 5.4.2.2, 5.4.2.7 | k141_68_71 or k141_78_121 or k141_80_32 | -
Ribose 5-phosphate phosphatase | H2O + Alpha-D-Ribose 5-phosphate => Phosphate + D-Ribose | cytosol | - | k141_44_35 or k141_78_155 or k141_78_98 | -
Phosphopentomutase 2 (deoxyribose) | 2-Deoxy-D-ribose 1-phosphate <=> 2-Deoxy-D-ribose 5-phosphate | cytosol | 5.4.2.7 | k141_78_121 | -
Deoxyribose-phosphate aldolase | 2-Deoxy-D-ribose 5-phosphate => Acetaldehyde + Glyceraldehyde 3-phosphate | cytosol | 4.1.2.4 | k141_80_43 | -
Aldehyde dehydrogenase (acetaldehyde, NAD) | Acetaldehyde + H2O + NAD+ => Acetate + 2 H+ + NADH | cytosol | 1.2.1.3, 1.2.1.5 | k141_68_85 | -
Aldehyde dehydrogenase (acetaldehyde, NADP) | Acetaldehyde + H2O + NADP+ => Acetate + 2 H+ + NADPH | cytosol | 1.2.1.-, 1.2.1.4, 1.2.1.5 | k141_68_30 or k141_68_85 | -
Sucrose hydrolyzing enzyme | H2O + Sucrose => D-Fructose + D-Glucose | cytosol | 2.4.1.10, 2.4.1.4, 2.4.1.9, 3.2.1.10, 3.2.1.20, 3.2.1.26, 3.2.1.48 | k141_34_65 or k141_3_23 or k141_54_9 | -
D Tagatose 1 phosphate kinase | ATP + D-Tagatose-1-phosphate => ADP + 3 H+ + D-Tagatose 1,6-biphosphate | cytosol | - | k141_29_25 | -
Trehalose-6-phosphate hydrolase | H2O + Alpha,alpha'-Trehalose 6-phosphate => D-Glucose 6-phosphate + D-Glucose | cytosol | 3.2.1.122, 3.2.1.93 | k141_34_65 or k141_44_79 | -
Alpha,alpha-trehalase (periplasm) | H2O + Trehalose => 2 D-Glucose | periplasm | 3.2.1.28 | - | -
UDP-N-acetyl-D-glucosamine pyrophosphohydrolase (periplasm) | H2O + UDP-N-acetyl-D-glucosamine => N-Acetyl-D-glucosamine 1-phosphate + 2 H+ + UMP | periplasm | 3.6.1.45 | k141_78_35 | -
N-acetyl-D-glucosamine 1-phosphatase (periplasm) | N-Acetyl-D-glucosamine 1-phosphate + H2O => N-Acetyl-D-glucosamine + Phosphate | periplasm | 3.1.3.10 | - | -
UDPglucose 4-epimerase | UDPglucose <=> UDPgalactose | cytosol | 5.1.3.2 | k141_34_61 or k141_78_169 | -
Acyl-CoA dehydrogenase (pentanoyl-CoA) | FAD + Pentanoyl-CoA <=> FADH2 + Pent-2-enoyl-CoA | cytosol | - | - | -

Genes: k141_74_159, k141_3_226, k141_3_122, k141_78_93, k141_29_128, k141_78_15, k141_80_81, k141_44_77, k141_68_85, k141_68_30, k141_78_63, k141_52_22, k141_34_76, k141_34_77, k141_52_1, k141_34_75, k141_52_2, k141_80_43, k141_78_155, k141_78_98, k141_3_307, k141_3_23, k141_54_9, k141_29_25, k141_44_29, k141_44_35, k141_68_57, k141_29_162, k141_29_171, k141_34_63, k141_29_8, k141_34_73, k141_3_25, k141_3_240, k141_80_2, k141_34_58, k141_68_7, k141_34_30, k141_3_26, k141_52_4, k141_52_5, k141_68_5, k141_34_65, k141_3_330, k141_3_116, k141_3_96, k141_68_3, k141_68_71, k141_80_32, k141_68_64, k141_44_53, k141_29_66, k141_34_56, k141_78_121, k141_3_297, k141_77_31, k141_80_102, k141_44_84, k141_44_79, k141_78_35, k141_34_61, k141_78_169